Biosynthesis of secondary metabolites - Achromobacter seleniivolatilans (part 2 of 3)
KEGG pathway asel01110
Organism: Achromobacter seleniivolatilans (Prokaryotes > Bacteria > Betaproteobacteria > Achromobacter)
Projected from a reference pathway through KEGG orthologs, so not all of it need apply to this organism.

C5 isoprenoid biosynthesis, non-mevalonate pathway (module M00096, partly present):
7) 1-Hydroxy-2-methyl-2-butenyl 4-diphosphate <=> Isopentenyl diphosphate. 1-Hydroxy-2-methyl-2-butenyl 4-diphosphate + 2 Reduced ferredoxin + 2 H+ <=> Isopentenyl diphosphate + 2 Oxidized ferredoxin + H2O (R05884, EC 1.17.7.4). Catalysed by 4-hydroxy-3-methylbut-2-en-1-yl diphosphate reductase: ispH (RAS12_14270).
8) Isopentenyl diphosphate <=> Dimethylallyl diphosphate. Reaction R01123. No gene is listed for this step.

Photorespiration (module M00532, partly present):
1) D-Ribulose 1,5-bisphosphate <=> 2-Phosphoglycolate + 3-Phospho-D-glycerate. Reaction R03140. No gene is listed for this step.
2) 2-Phosphoglycolate <=> Glycolate. 2-Phosphoglycolate + H2O <=> Glycolate + Orthophosphate (R01334, EC 3.1.3.18). Catalysed by phosphoglycolate phosphatase: RAS12_15375, RAS12_23470, RAS12_23805.
3) Glycolate + Oxygen <=> Glyoxylate + Hydrogen peroxide (R00475, EC 1.1.3.15). Catalysed by glycolate dehydrogenase FAD-linked subunit: RAS12_13655; glycolate dehydrogenase FAD-binding subunit: glcE (RAS12_13650); glycolate dehydrogenase iron-sulfur subunit: glcF (RAS12_13645).
4) Hydrogen peroxide <=> Oxygen. 2 Hydrogen peroxide <=> Oxygen + 2 H2O (R00009, EC 1.11.1.6). Catalysed by catalase: RAS12_08800, RAS12_21755.
5) From the product of step 3: Glyoxylate + L-Glutamate <=> 2-Oxoglutarate + Glycine. Glycine + 2-Oxoglutarate <=> Glyoxylate + L-Glutamate (R00372, EC 2.6.1.44, 2.6.1.-). Catalysed by alanine-glyoxylate transaminase / serine-glyoxylate transaminase / serine-pyruvate transaminase: RAS12_05135; 2-aminoadipate transaminase: RAS12_22440, RAS12_23425.
  Alternative to step 5: Glyoxylate => Glycine. L-Alanine + Glyoxylate <=> Pyruvate + Glycine (R00369, EC 2.6.1.44, 2.6.1.-). Catalysed by alanine-glyoxylate transaminase / serine-glyoxylate transaminase / serine-pyruvate transaminase: RAS12_05135; 2-aminoadipate transaminase: RAS12_22440, RAS12_23425.
6) Glycine <=> L-Serine. 5,10-Methylenetetrahydrofolate + Glycine + H2O <=> Tetrahydrofolate + L-Serine (R00945, EC 2.1.2.1). Catalysed by glycine hydroxymethyltransferase: glyA (RAS12_18710).
7) L-Serine + Glyoxylate <=> Hydroxypyruvate + Glycine (R00588, EC 2.6.1.45). Catalysed by alanine-glyoxylate transaminase / serine-glyoxylate transaminase / serine-pyruvate transaminase: RAS12_05135.
8) Hydroxypyruvate <=> D-Glycerate. D-Glycerate + NAD+ <=> Hydroxypyruvate + NADH + H+ (R01388, EC 1.1.1.26). Catalysed by glyoxylate reductase: RAS12_25490.
9) D-Glycerate <=> 3-Phospho-D-glycerate. Reaction R01514. No gene is listed for this step.
10) From the product of step 7: Glycine <=> Ammonia. Glycine + Tetrahydrofolate + NAD+ <=> 5,10-Methylenetetrahydrofolate + Ammonia + CO2 + NADH + H+ (R01221, EC 1.4.1.27). Catalysed by glycine cleavage system P protein (glycine dehydrogenase): gcvP (RAS12_26290); dihydrolipoyl dehydrogenase: RAS12_05780, lpdA (RAS12_09800), lpdA (RAS12_10110), lpdA (RAS12_14870), lpdA (RAS12_25085); glycine cleavage system T protein (aminomethyltransferase): gcvT (RAS12_26280); glycine cleavage system H protein: gcvH (RAS12_26285).

Lysine biosynthesis, DAP aminotransferase pathway, aspartate => lysine (module M00527, partly present):
1) L-Aspartate <=> 4-Phospho-L-aspartate. Reaction R00480 (RAS12_00990), as in step 1 of module M00018.
2) 4-Phospho-L-aspartate <=> L-Aspartate 4-semialdehyde. Reaction R02291 (asd), as in step 2 of module M00018.
3) L-Aspartate 4-semialdehyde <=> (2S,4S)-4-Hydroxy-2,3,4,5-tetrahydrodipicolinate. L-Aspartate 4-semialdehyde + Pyruvate <=> (2S,4S)-4-Hydroxy-2,3,4,5-tetrahydrodipicolinate + H2O (R10147, EC 4.3.3.7). Catalysed by 4-hydroxy-tetrahydrodipicolinate synthase: RAS12_00360, dapA (RAS12_00780), RAS12_16420, RAS12_16605, dapA (RAS12_22450), dapA (RAS12_25305).
4) (2S,4S)-4-Hydroxy-2,3,4,5-tetrahydrodipicolinate <=> 2,3,4,5-Tetrahydrodipicolinate. 2,3,4,5-Tetrahydrodipicolinate + NAD+ + H2O <=> (2S,4S)-4-Hydroxy-2,3,4,5-tetrahydrodipicolinate + NADH + H+ (R04198, EC 1.17.1.8). Catalysed by 4-hydroxy-tetrahydrodipicolinate reductase: dapB (RAS12_16730). Alternatively: 2,3,4,5-Tetrahydrodipicolinate + NADP+ + H2O <=> (2S,4S)-4-Hydroxy-2,3,4,5-tetrahydrodipicolinate + NADPH + H+ (R04199, EC 1.17.1.8). Catalysed by 4-hydroxy-tetrahydrodipicolinate reductase: dapB.
5) 2,3,4,5-Tetrahydrodipicolinate <=> LL-2,6-Diaminoheptanedioate. Reaction R07613. No gene is listed for this step.
6) LL-2,6-Diaminoheptanedioate <=> meso-2,6-Diaminoheptanedioate (R02735, EC 5.1.1.7). Catalysed by diaminopimelate epimerase: dapF (RAS12_22780).
7) meso-2,6-Diaminoheptanedioate <=> L-Lysine. meso-2,6-Diaminoheptanedioate <=> L-Lysine + CO2 (R00451, EC 4.1.1.20). Catalysed by diaminopimelate decarboxylase: lysA (RAS12_02675), lysA (RAS12_22330).

Trehalose biosynthesis, D-glucose-1P => trehalose (module M00565, partly present):
1) D-Glucose 1-phosphate <=> ADP-glucose. Reaction R00948. No gene is listed for this step.
2) ADP-glucose <=> Amylose. ADP-glucose + Amylose <=> ADP + Amylose (R02421, EC 2.4.1.21). Catalysed by starch synthase: glgA (RAS12_07490).
3) Amylose <=> Starch (R02110, EC 2.4.1.18). Catalysed by 1,4-alpha-glucan branching enzyme: glgB (RAS12_07505).
4) Starch <=> Maltodextrin. Starch + n H2O <=> (n+1) Maltodextrin (R11261, EC 3.2.1.68). Catalysed by isoamylase: glgX (RAS12_07510).
5) Maltodextrin <=> 1-alpha-D-[(1->4)-alpha-D-Glucosyl](n-1)-alpha-D-glucopyranoside (R01824, EC 5.4.99.15). Catalysed by (1->4)-alpha-D-glucan 1-alpha-D-glucosylmutase: treY (RAS12_07525).
6) 1-alpha-D-[(1->4)-alpha-D-Glucosyl](n-1)-alpha-D-glucopyranoside <=> alpha,alpha-Trehalose. 1-alpha-D-[(1->4)-alpha-D-Glucosyl](n-1)-alpha-D-glucopyranoside + H2O <=> alpha,alpha-Trehalose + Maltodextrin (R11256, EC 3.2.1.141). Catalysed by maltooligosyltrehalose trehalohydrolase: treZ (RAS12_07515).

Ornithine-ammonia cycle (module M00978, partly present):
1) Ammonia <=> L-Glutamine. ATP + L-Glutamate + Ammonia <=> ADP + Orthophosphate + L-Glutamine (R00253, EC 6.3.1.2). Catalysed by glutamine synthetase: RAS12_21945.
2) L-Glutamine <=> Carbamoyl phosphate. 2 ATP + L-Glutamine + HCO3- + H2O <=> 2 ADP + Orthophosphate + L-Glutamate + Carbamoyl phosphate (R00575, EC 6.3.5.5). Catalysed by carbamoyl-phosphate synthase large subunit: carB (RAS12_29395); carbamoyl-phosphate synthase small subunit: carA (RAS12_29390).
3) Carbamoyl phosphate <=> L-Citrulline. Carbamoyl phosphate + L-Ornithine <=> Orthophosphate + L-Citrulline (R01398, EC 2.1.3.3). Catalysed by ornithine carbamoyltransferase: argF (RAS12_13005).
4) L-Citrulline <=> N-(L-Arginino)succinate. ATP + L-Citrulline + L-Aspartate <=> AMP + Diphosphate + N-(L-Arginino)succinate (R01954, EC 6.3.4.5). Catalysed by argininosuccinate synthase: argG (RAS12_13060).
5) N-(L-Arginino)succinate <=> L-Arginine. N-(L-Arginino)succinate <=> Fumarate + L-Arginine (R01086, EC 4.3.2.1). Catalysed by argininosuccinate lyase: argH (RAS12_10055), RAS12_25805.
6) L-Arginine <=> CO2 + Ammonia. Reaction R13308. No gene is listed for this step.

Pantothenate biosynthesis, valine/L-aspartate => pantothenate (module M00119, partly present):
1) L-Valine <=> 3-Methyl-2-oxobutanoic acid. Reaction R01214 (RAS12_15500, RAS12_17040), as in step 5 of module M00019.
2) 3-Methyl-2-oxobutanoic acid <=> 2-Dehydropantoate. Reaction R01226. No gene is listed for this step.
3) 2-Dehydropantoate <=> (R)-Pantoate. (R)-Pantoate + NADP+ <=> 2-Dehydropantoate + NADPH + H+ (R02472, EC 1.1.1.169). Catalysed by 2-dehydropantoate 2-reductase: RAS12_08200, panE (RAS12_21485), RAS12_27000.
4) New starting compound: L-Aspartate <=> beta-Alanine. L-Aspartate <=> beta-Alanine + CO2 (R00489, EC 4.1.1.11, 4.1.1.15). Catalysed by aspartate 1-decarboxylase: RAS12_12470; glutamate decarboxylase: RAS12_18630.
5) (R)-Pantoate + beta-Alanine <=> Pantothenate. ATP + (R)-Pantoate + beta-Alanine <=> AMP + Diphosphate + Pantothenate (R02473, EC 6.3.2.1). Catalysed by pantoate--beta-alanine ligase: panC (RAS12_19350).

C10-C20 isoprenoid biosynthesis, bacteria (module M00364, partly present):
1) Dimethylallyl diphosphate + Isopentenyl diphosphate <=> Geranyl diphosphate. Dimethylallyl diphosphate + Isopentenyl diphosphate <=> Diphosphate + Geranyl diphosphate (R01658, EC 2.5.1.1). Catalysed by farnesyl diphosphate synthase: RAS12_14055.
2) Geranyl diphosphate + Isopentenyl diphosphate <=> trans,trans-Farnesyl diphosphate. Geranyl diphosphate + Isopentenyl diphosphate <=> Diphosphate + trans,trans-Farnesyl diphosphate (R02003, EC 2.5.1.10). Catalysed by farnesyl diphosphate synthase: RAS12_14055.
3) trans,trans-Farnesyl diphosphate + Isopentenyl diphosphate <=> Geranylgeranyl diphosphate. Reaction R02061. No gene is listed for this step.

Further reactions:
  3-Oxo-OPC8-CoA <=> OPC6-CoA. OPC6-CoA + Acetyl-CoA <=> CoA + 3-Oxo-OPC8-CoA (R07891, EC 2.3.1.16). Catalysed by acetyl-CoA acyltransferase: RAS12_01160, RAS12_03430, RAS12_04705, RAS12_24545.
  3-Oxo-OPC6-CoA <=> OPC4-CoA. OPC4-CoA + Acetyl-CoA <=> CoA + 3-Oxo-OPC6-CoA (R07895, EC 2.3.1.16). Catalysed by acetyl-CoA acyltransferase: RAS12_01160, RAS12_03430, RAS12_04705, RAS12_24545.
  3-Oxo-OPC4-CoA <=> (+)-7-Isojasmonic acid CoA. (+)-7-Isojasmonic acid CoA + Acetyl-CoA <=> CoA + 3-Oxo-OPC4-CoA (R07899, EC 2.3.1.16). Catalysed by acetyl-CoA acyltransferase: RAS12_01160, RAS12_03430, RAS12_04705, RAS12_24545.
  Geranylgeranyl diphosphate <=> Prephytoene diphosphate. 2 Geranylgeranyl diphosphate <=> Diphosphate + Prephytoene diphosphate (R02065, EC 2.5.1.32). Catalysed by 15-cis-phytoene synthase: hpnD (RAS12_02550).
  Prephytoene diphosphate <=> 15-cis-Phytoene. Prephytoene diphosphate <=> Diphosphate + 15-cis-Phytoene (R04218, EC 2.5.1.32). Catalysed by 15-cis-phytoene synthase: hpnD.
  Acetyl-CoA <=> Acetoacetyl-CoA. 2 Acetyl-CoA <=> CoA + Acetoacetyl-CoA (R00238, EC 2.3.1.16, 2.3.1.9). Catalysed by acetyl-CoA C-acetyltransferase: RAS12_01180, RAS12_01620, RAS12_04580, RAS12_21195; acetyl-CoA acyltransferase: RAS12_01160, RAS12_03430, RAS12_04705, RAS12_24545.
  trans-Anhydromevalonate 5-phosphate <=> Isopentenyl phosphate. trans-Anhydromevalonate 5-phosphate <=> Isopentenyl phosphate + CO2 (R12895, EC 4.1.1.126). Catalysed by flavin prenyltransferase: RAS12_24895.
  (5S,6S)-6-Amino-5-hydroxycyclohexa-1,3-diene-1-carboxylate <=> (1R,6S)-6-Amino-5-oxocyclohex-2-ene-1-carboxylate (R09707, EC 5.3.3.17). Catalysed by trans-2,3-dihydro-3-hydroxyanthranilate isomerase: RAS12_11320.
  Demethylmenaquinol <=> Menaquinol. Demethylmenaquinol + S-Adenosyl-L-methionine <=> Menaquinol + S-Adenosyl-L-homocysteine (R09736, EC 2.1.1.163). Catalysed by demethylmenaquinone methyltransferase / 2-methoxy-6-polyprenyl-1,4-benzoquinol methylase: ubiE.
  D-Fructose 6-phosphate <=> D-Mannose 6-phosphate. D-Mannose 6-phosphate <=> D-Fructose 6-phosphate (R00772, EC 5.3.1.8). Catalysed by mannose-1-phosphate guanylyltransferase / mannose-6-phosphate isomerase: RAS12_01260.
  D-Mannose 6-phosphate <=> D-Mannose 1-phosphate (R01818, EC 5.4.2.8). Catalysed by phosphomannomutase / phosphoglucomutase: RAS12_01285, RAS12_26425.
  D-Mannose 1-phosphate <=> GDP-mannose. GTP + D-Mannose 1-phosphate <=> Diphosphate + GDP-mannose (R00885, EC 2.7.7.13). Catalysed by mannose-1-phosphate guanylyltransferase / mannose-6-phosphate isomerase: RAS12_01260.
  Anthranilate <=> Anthraniloyl-CoA. ATP + Anthranilate + CoA <=> AMP + Diphosphate + Anthraniloyl-CoA (R00982, EC 6.2.1.32). Catalysed by 2-aminobenzoate-CoA ligase: RAS12_19140.
  Anthraniloyl-CoA <=> 2-Methylquinolin-4-ol. Anthraniloyl-CoA + 2 Malonyl-CoA <=> 2-Methylquinolin-4-ol + 3 CO2 + 3 CoA (R12049, EC 2.3.1.-). Catalysed by acyl carrier protein: RAS12_11060, RAS12_11065, acpP (RAS12_15315).
  Indoleglycerol phosphate <=> Indole. Indoleglycerol phosphate <=> Indole + D-Glyceraldehyde 3-phosphate (R02340, EC 4.2.1.20). Catalysed by tryptophan synthase alpha chain: trpA; tryptophan synthase beta chain: trpB.
  L-Methionine <=> S-Adenosyl-L-methionine. Orthophosphate + Diphosphate + S-Adenosyl-L-methionine <=> ATP + L-Methionine + H2O (R00177, EC 2.5.1.6). Catalysed by S-adenosylmethionine synthetase: metK (RAS12_22795).
  L-Serine <=> O-Acetyl-L-serine. L-Serine + Acetyl-CoA <=> O-Acetyl-L-serine + CoA (R00586, EC 2.3.1.30). Catalysed by serine O-acetyltransferase: epsC (RAS12_01300), epsC (RAS12_07285).
  Prephenate <=> L-Arogenate. Oxaloacetate + L-Arogenate <=> L-Aspartate + Prephenate (R01731, EC 2.6.1.57). Catalysed by aromatic-amino-acid transaminase: RAS12_00320, RAS12_03315.
  L-Arogenate <=> L-Phenylalanine. L-Arogenate <=> L-Phenylalanine + H2O + CO2 (R00691, EC 4.2.1.51). Catalysed by chorismate mutase / prephenate dehydratase: pheA.
  L-Glutamate + L-Cysteine => gamma-L-Glutamyl-L-cysteine. ATP + L-Glutamate + L-Cysteine <=> ADP + Orthophosphate + gamma-L-Glutamyl-L-cysteine (R00894, EC 6.3.2.2). Catalysed by glutamate---cysteine ligase: gshA (RAS12_19670).
  L-Histidine => Hercynine. L-Histidine + 3 S-Adenosyl-L-methionine + H+ <=> Hercynine + 3 S-Adenosyl-L-homocysteine (R01169, EC 2.1.1.44). Catalysed by L-histidine Nalpha-methyltransferase: egtD (RAS12_13185).
  trans,trans-Farnesyl diphosphate <=> di-trans,poly-cis-Undecaprenyl diphosphate. trans,trans-Farnesyl diphosphate + 8 Isopentenyl diphosphate <=> di-trans,poly-cis-Undecaprenyl diphosphate + 8 Diphosphate (R06447, EC 2.5.1.31). Catalysed by undecaprenyl diphosphate synthase: uppS (RAS12_09385).
  trans,trans-Farnesyl diphosphate <=> all-trans-Octaprenyl diphosphate. trans,trans-Farnesyl diphosphate + 5 Isopentenyl diphosphate <=> all-trans-Octaprenyl diphosphate + 5 Diphosphate (R09248, EC 2.5.1.90). Catalysed by octaprenyl-diphosphate synthase: ispB (RAS12_23940).
  S-Farnesyl protein <=> Protein C-terminal S-farnesyl-L-cysteine. S-Farnesyl protein + H2O <=> Protein C-terminal S-farnesyl-L-cysteine + Peptide (R09845, EC 3.4.24.84). Catalysed by STE24 endopeptidase: RAS12_14370.
  Acyl-carrier protein + Malonyl-CoA <=> Malonyl-[acyl-carrier protein]. Malonyl-CoA + Acyl-carrier protein <=> CoA + Malonyl-[acyl-carrier protein] (R01626, EC 2.3.1.39). Catalysed by [acyl-carrier-protein] S-malonyltransferase: fabD (RAS12_15325).
  Acetyl-CoA <=> Malonyl-CoA. ATP + Acetyl-CoA + HCO3- <=> ADP + Orthophosphate + Malonyl-CoA (R00742, EC 6.4.1.2). Catalysed by acetyl-CoA carboxylase, biotin carboxylase subunit: accC (RAS12_18950); acetyl-CoA carboxylase carboxyl transferase subunit alpha: RAS12_00980; acetyl-CoA carboxylase carboxyl transferase subunit beta: accD (RAS12_15395); acetyl-CoA carboxylase biotin carboxyl carrier protein: accB (RAS12_18955).
  Acetaldehyde <=> Acetate. Acetaldehyde + NAD+ + H2O <=> Acetate + NADH + H+ (R00710, EC 1.2.1.3). Catalysed by aldehyde dehydrogenase (NAD+): RAS12_10165, RAS12_25985.
  Acetate <=> Acetyl-CoA. ATP + Acetate + CoA <=> AMP + Diphosphate + Acetyl-CoA (R00235, EC 6.2.1.1). Catalysed by acetyl-CoA synthetase: RAS12_10785, acs (RAS12_15180), RAS12_25870, acs (RAS12_29280).
  Propanoyl-CoA + Acetyl-CoA <=> 2-Methylacetoacetyl-CoA. Propanoyl-CoA + Acetyl-CoA <=> CoA + 2-Methylacetoacetyl-CoA (R00927, EC 2.3.1.16). Catalysed by acetyl-CoA acyltransferase: RAS12_01160, RAS12_03430, RAS12_04705, RAS12_24545.
  Acetaldehyde <=> Acetate. Acetaldehyde + NADP+ + H2O <=> Acetate + NADPH + H+ (R00711, EC 1.2.1.-). Catalysed by aldehyde dehydrogenase: RAS12_23775.
  Malonyl-CoA <=> Dodecanoyl-[acyl-carrier protein]. Malonyl-CoA + Acetyl-CoA <=> Dodecanoyl-[acyl-carrier protein] (R11671). Catalysed by 3-oxoacyl-[acyl-carrier protein] reductase: RAS12_00355, RAS12_02565, RAS12_10235, RAS12_10465, fabG (RAS12_11125), fabG (RAS12_15320), RAS12_17810, RAS12_18005, RAS12_24725, RAS12_24825, RAS12_25025, RAS12_25140, RAS12_25990, RAS12_27865, RAS12_29675, RAS12_30065; enoyl-[acyl-carrier protein] reductase I: fabI (RAS12_18540), fabI (RAS12_28795); [acyl-carrier-protein] S-malonyltransferase: fabD.
  4-Hydroxybenzoyl-CoA <=> 4-Hydroxybenzoate. 4-Hydroxybenzoyl-CoA + H2O <=> 4-Hydroxybenzoate + CoA (R01301, EC 3.1.2.23). Catalysed by 4-hydroxybenzoyl-CoA thioesterase: RAS12_19135.
  L-Aspartate <=> Oxaloacetate. L-Aspartate + 2-Oxoglutarate <=> Oxaloacetate + L-Glutamate (R00355, EC 2.6.1.1). Catalysed by aspartate aminotransferase: RAS12_05220, RAS12_07935, RAS12_08385.
  Pyruvate <=> Phosphoenolpyruvate. ATP + Pyruvate + H2O <=> AMP + Phosphoenolpyruvate + Orthophosphate (R00199, EC 2.7.9.2). Catalysed by pyruvate, water dikinase: ppsA (RAS12_09305).
  Pyruvate <=> Phosphoenolpyruvate. ATP + Pyruvate <=> ADP + Phosphoenolpyruvate (R00200, EC 2.7.1.40). Catalysed by pyruvate kinase: pyk (RAS12_17720).
  Pyruvate <=> Acetyl-CoA. Pyruvate + CoA + NAD+ <=> Acetyl-CoA + CO2 + NADH + H+ (R00209, EC 1.2.1.104). Catalysed by pyruvate dehydrogenase E1 component: aceE (RAS12_09810), aceE (RAS12_10900), mdeB (RAS12_14915); dihydrolipoyl dehydrogenase: RAS12_05780, lpdA; pyruvate dehydrogenase E2 component (dihydrolipoyllysine-residue acetyltransferase): aceF (RAS12_09805), RAS12_24735, RAS12_25090.
  Oxaloacetate <=> Phosphoenolpyruvate. GTP + Oxaloacetate <=> GDP + Phosphoenolpyruvate + CO2 (R00431, EC 4.1.1.32). Catalysed by phosphoenolpyruvate carboxykinase (GTP): RAS12_10780.
  Oxaloacetate <=> Phosphoenolpyruvate. ITP + Oxaloacetate <=> IDP + Phosphoenolpyruvate + CO2 (R00726, EC 4.1.1.32). Catalysed by phosphoenolpyruvate carboxykinase (GTP): RAS12_10780.
  4-Coumarate <=> 4-Hydroxystyrene. 4-Coumarate <=> 4-Hydroxystyrene + CO2 (R02952, EC 4.1.1.102). Catalysed by flavin prenyltransferase: RAS12_24895.
  L-Tyrosine <=> 3-(4-Hydroxyphenyl)pyruvate. L-Tyrosine + 2-Oxoglutarate <=> 3-(4-Hydroxyphenyl)pyruvate + L-Glutamate (R00734, EC 2.6.1.1, 2.6.1.57, 2.6.1.9). Catalysed by aspartate aminotransferase: RAS12_05220, RAS12_07935, RAS12_08385; histidinol-phosphate aminotransferase: hisC; aromatic-amino-acid transaminase: RAS12_00320, RAS12_03315.
  Dimethylallyl diphosphate <=> tRNA containing 6-isopentenyladenosine. Dimethylallyl diphosphate + tRNA adenine <=> Diphosphate + tRNA containing 6-isopentenyladenosine (R01122, EC 2.5.1.75). Catalysed by tRNA dimethylallyltransferase: miaA (RAS12_17515).
  Dimethylallyl diphosphate <=> 1-Hydroxy-2-methyl-2-butenyl 4-diphosphate. Dimethylallyl diphosphate + 2 Oxidized ferredoxin + H2O <=> 1-Hydroxy-2-methyl-2-butenyl 4-diphosphate + 2 Reduced ferredoxin + 2 H+ (R08210, EC 1.17.7.4). Catalysed by 4-hydroxy-3-methylbut-2-en-1-yl diphosphate reductase: ispH.
  Isochorismate <=> Salicylate. Isochorismate <=> Salicylate + Pyruvate (R06602, EC 4.2.99.21). Catalysed by isochorismate pyruvate lyase: RAS12_25235.
  Diacetyl <=> (S)-Acetoin. Diacetyl + NADH + H+ <=> (S)-Acetoin + NAD+ (R09078, EC 1.1.1.304). Catalysed by meso-butanediol dehydrogenase / (S,S)-butanediol dehydrogenase / diacetyl reductase: RAS12_06760.
  L-Valine <=> 3-Methyl-2-oxobutanoic acid. L-Valine + Pyruvate <=> 3-Methyl-2-oxobutanoic acid + L-Alanine (R01215, EC 2.6.1.66). Catalysed by alanine-synthesizing transaminase: RAS12_27025.
  2-Oxoglutarate <=> Succinyl-CoA. 2-Oxoglutarate + CoA + NAD+ <=> Succinyl-CoA + CO2 + NADH + H+ (R08549, EC 1.2.1.105). Catalysed by 2-oxoglutarate dehydrogenase E1 component: RAS12_14880; dihydrolipoyl dehydrogenase: RAS12_05780, lpdA; 2-oxoglutarate dehydrogenase E2 component (dihydrolipoamide succinyltransferase): odhB (RAS12_14875).
  L-Glutamate <=> 2-Oxoglutarate. 2 L-Glutamate + NADP+ <=> L-Glutamine + 2-Oxoglutarate + NADPH + H+ (R00114, EC 1.4.1.13). Catalysed by glutamate synthase (NADPH) large chain: RAS12_20695; glutamate synthase (NADPH) small chain: RAS12_20700.
  L-Glutamate <=> L-Glutamyl 5-phosphate. ATP + L-Glutamate <=> ADP + L-Glutamyl 5-phosphate (R00239, EC 2.7.2.11). Catalysed by glutamate 5-kinase: proB (RAS12_23920).
  L-Glutamate <=> N-Acetyl-L-glutamate. Acetyl-CoA + L-Glutamate <=> CoA + N-Acetyl-L-glutamate (R00259, EC 2.3.1.1). Catalysed by glutamate N-acetyltransferase / amino-acid N-acetyltransferase: argJ (RAS12_19230); amino-acid N-acetyltransferase: argA (RAS12_12845).
  N-Acetyl-L-glutamate <=> N-Acetyl-L-glutamate 5-phosphate. ATP + N-Acetyl-L-glutamate <=> ADP + N-Acetyl-L-glutamate 5-phosphate (R02649, EC 2.7.2.8). Catalysed by acetylglutamate kinase: argB (RAS12_23240).
  L-Glutamate + L-Aspartate 4-semialdehyde <=> 2-Oxoglutarate + L-2,4-Diaminobutanoate (R06977, EC 2.6.1.76). Catalysed by diaminobutyrate-2-oxoglutarate transaminase: ectB (RAS12_12495).
  Uroporphyrinogen I <=> Coproporphyrinogen I. Uroporphyrinogen I <=> Coproporphyrinogen I + 4 CO2 (R04972, EC 4.1.1.37). Catalysed by uroporphyrinogen decarboxylase: hemE.
  Heme <=> Heme O. Heme + H2O + trans,trans-Farnesyl diphosphate <=> Heme O + Diphosphate (R07411, EC 2.5.1.141). Catalysed by heme o synthase: cyoE (RAS12_20610).
  Heme O <=> Heme A. Heme O + H2O + 2 Acceptor <=> Heme A + 2 Reduced acceptor (R07412, EC 1.17.99.9). Catalysed by heme a synthase: RAS12_20615.
  Heme <=> Biliverdin-IX-delta. Heme + 3 Reduced acceptor + 3 Oxygen <=> Biliverdin-IX-delta + CO + Fe2+ + 3 Acceptor + 3 H2O (R11816, EC 1.14.99.58). Catalysed by heme oxygenase (biliverdin-IX-beta and delta-forming): RAS12_20450.
  3-Phospho-D-glycerate <=> 3-Phospho-D-glyceroyl phosphate. ATP + 3-Phospho-D-glycerate <=> ADP + 3-Phospho-D-glyceroyl phosphate (R01512, EC 2.7.2.3). Catalysed by phosphoglycerate kinase: RAS12_28785.
  3-Phospho-D-glycerate <=> 3-Phosphonooxypyruvate. 3-Phospho-D-glycerate + NAD+ <=> 3-Phosphonooxypyruvate + NADH + H+ (R01513, EC 1.1.1.95). Catalysed by D-3-phosphoglycerate dehydrogenase / 2-oxoglutarate reductase: RAS12_08450, RAS12_17655, serA (RAS12_19560).
  L-Serine <=> Pyruvate. L-Serine <=> Pyruvate + Ammonia (R00220, EC 4.3.1.17, 4.3.1.19). Catalysed by L-serine dehydratase: RAS12_14135; threonine dehydratase: ilvA (RAS12_08050), RAS12_16310, ilvA (RAS12_23400).
  L-Serine <=> O-Phospho-L-serine. O-Phospho-L-serine + H2O <=> L-Serine + Orthophosphate (R00582, EC 3.1.3.3). Catalysed by phosphoserine phosphatase: serB (RAS12_05835), serB (RAS12_15640).
  O-Phospho-L-serine <=> 3-Phosphonooxypyruvate. O-Phospho-L-serine + 2-Oxoglutarate <=> 3-Phosphonooxypyruvate + L-Glutamate (R04173, EC 2.6.1.52). Catalysed by phosphoserine aminotransferase: serC (RAS12_14565).
  L-Cystathionine <=> L-Homocysteine. L-Cystathionine + H2O <=> L-Homocysteine + Ammonia + Pyruvate (R01286, EC 4.4.1.13). Catalysed by cysteine-S-conjugate beta-lyase: metC (RAS12_06830), metC (RAS12_08360), metC (RAS12_21145), metC (RAS12_21905).
  L-Homocysteine <=> L-Methionine. 5-Methyltetrahydrofolate + L-Homocysteine <=> Tetrahydrofolate + L-Methionine (R00946, EC 2.1.1.13). Catalysed by 5-methyltetrahydrofolate--homocysteine methyltransferase: metH (RAS12_19455).
  2-(2'-Methylthio)ethylmalic acid <=> 3-(2'-Methylthio)ethylmalic acid (R08620, EC 4.2.1.170). Catalysed by 3-isopropylmalate/(R)-2-methylmalate dehydratase large subunit: leuC.
  2-Oxo-5-methylthiopentanoic acid <=> Homomethionine. 2-Oxo-5-methylthiopentanoic acid + L-Amino acid <=> Homomethionine + 2-Oxo acid (R08622, EC 2.6.1.-). Catalysed by branched-chain amino acid aminotransferase: RAS12_15500, RAS12_17040.
  L-Homocysteine <=> L-Methionine. 5-Methyltetrahydropteroyltri-L-glutamate + L-Homocysteine <=> Tetrahydropteroyltri-L-glutamate + L-Methionine (R04405, EC 2.1.1.14). Catalysed by 5-methyltetrahydropteroyltriglutamate--homocysteine methyltransferase: RAS12_04325, metE (RAS12_13865).
  D-Glycerate <=> 2-Phospho-D-glycerate. D-Glycerate + ATP <=> 2-Phospho-D-glycerate + ADP (R08572, EC 2.7.1.165). Catalysed by glycerate 2-kinase: RAS12_17725.
  2-Phospho-D-glycerate <=> Phosphoenolpyruvate. 2-Phospho-D-glycerate <=> Phosphoenolpyruvate + H2O (R00658, EC 4.2.1.11). Catalysed by enolase 1/2/3: eno (RAS12_04730), eno (RAS12_15065).
  2-Phospho-D-glycerate <=> 3-Phospho-D-glycerate (R01518, EC 5.4.2.11). Catalysed by 2,3-bisphosphoglycerate-dependent phosphoglycerate mutase: gpmA (RAS12_23575); 2,3-bisphosphoglycerate-dependent phosphoglycerate mutase: RAS12_29405.
  Ammonia <=> L-Glutamine. L-Glutamine + H2O <=> L-Glutamate + Ammonia (R00256, EC 3.5.1.2, 6.3.5.5). Catalysed by glutaminase: glsA (RAS12_18620); carbamoyl-phosphate synthase large subunit: carB; carbamoyl-phosphate synthase small subunit: carA.
  L-Proline <=> (S)-1-Pyrroline-5-carboxylate. L-Proline + NAD+ <=> (S)-1-Pyrroline-5-carboxylate + NADH + H+ (R01248, EC 1.5.1.2). Catalysed by pyrroline-5-carboxylate reductase: proC (RAS12_06230), proC (RAS12_25335).
  L-Proline <=> (S)-1-Pyrroline-5-carboxylate. L-Proline + NADP+ <=> (S)-1-Pyrroline-5-carboxylate + NADPH + H+ (R01251, EC 1.5.1.2). Catalysed by pyrroline-5-carboxylate reductase: proC.
  L-Proline <=> (S)-1-Pyrroline-5-carboxylate. L-Proline + Quinone <=> (S)-1-Pyrroline-5-carboxylate + Hydroquinone (R01253, EC 1.5.5.2). Catalysed by proline dehydrogenase: RAS12_11020; RHH-type transcriptional regulator, proline utilization regulon repressor / proline dehydrogenase / delta 1-pyrroline-5-carboxylate dehydrogenase: putA (RAS12_02815).
  ATP + Glycerol <=> ADP + sn-Glycerol 3-phosphate (R00847, EC 2.7.1.30). Catalysed by glycerol kinase: RAS12_03140, glpK (RAS12_19370).
  Links Glycerol and Glycerone. Glycerol + NAD+ <=> Glycerone + NADH + H+ (R01034, EC 1.1.1.6). Catalysed by glycerol dehydrogenase: RAS12_29720.
  Links D-Glyceraldehyde and D-Glycerate. D-Glyceraldehyde + NAD+ + H2O <=> D-Glycerate + NADH + H+ (R01752, EC 1.2.1.3). Catalysed by aldehyde dehydrogenase (NAD+): RAS12_10165, RAS12_25985.
  CDP-diacylglycerol <=> Phosphatidylserine. CDP-diacylglycerol + L-Serine <=> CMP + Phosphatidylserine (R01800, EC 2.7.8.8). Catalysed by CDP-diacylglycerol---serine O-phosphatidyltransferase: pssA (RAS12_16335).
  Phosphatidylserine <=> Phosphatidylethanolamine. Phosphatidylserine <=> Phosphatidylethanolamine + CO2 (R02055, EC 4.1.1.65). Catalysed by phosphatidylserine decarboxylase: asd (RAS12_06370).
  Phosphatidate <=> CDP-diacylglycerol. CTP + Phosphatidate <=> Diphosphate + CDP-diacylglycerol (R01799, EC 2.7.7.41). Catalysed by phosphatidate cytidylyltransferase: RAS12_09380.
  Phosphatidate <=> 1-Acyl-sn-glycerol 3-phosphate. Phosphatidate + CoA <=> 1-Acyl-sn-glycerol 3-phosphate + Acyl-CoA (R02241, EC 2.3.1.51). Catalysed by 1-acyl-sn-glycerol-3-phosphate acyltransferase: RAS12_17685, RAS12_19040.
  Phosphatidylcholine <=> 1,2-Diacyl-sn-glycerol. Phosphatidylcholine + H2O <=> 1,2-Diacyl-sn-glycerol + Choline phosphate (R01312, EC 3.1.4.3). Catalysed by phospholipase C: RAS12_09955, RAS12_12855, RAS12_15505.
